# Peroxisome - Niallia sp. Kr1
KEGG pathway niak04146
Organism: Niallia sp. Kr1 (Prokaryotes > Bacteria > Bacilli > Niallia)
Genes are placed on KEGG's reference pathway by orthology. The organism may not use every step.
Only part of this genome's gene assignments is listed here.
Class: Cellular Processes > Transport and catabolism

Genes:
* icd (Q5760_19875): isocitrate dehydrogenase [K00031; EC 1.1.1.42]
